Cardiolipin Biosynthesis CL(a-13:0/a-13:0/i-15:0/i-16:0) (SMP0043815, PW044719)

Organism: Homo sapiens
Category: Disease

Summary
Cardiolipin (CL) is an important component of the inner mitochondrial membrane where it constitutes about 20% of the total lipid composition. It is essential for the optimal function of numerous enzymes that are involved in mitochondrial energy metabolism. (Wikipedia) Cardiolipin biosynthesis occurs mainly in the mitochondria, but there also exists an alternative synthesis route for CDP-diacylglycerol that takes place in the endoplasmic reticulum. This second route may supplement this pathway. All membrane-localized enzymes are coloured dark green in the image. First, dihydroxyacetone phosphate (or glycerone phosphate) from glycolysis is used by the cytosolic enzyme glycerol-3-phosphate dehydrogenase [NAD(+)] to synthesize sn-glycerol 3-phosphate. Second, the mitochondrial outer membrane enzyme glycerol-3-phosphate acyltransferase esterifies an acyl-group to the sn-1 position of sn-glycerol 3-phosphate to form 1-acyl-sn-glycerol 3-phosphate (lysophosphatidic acid or LPA). Third, the enzyme 1-acyl-sn-glycerol-3-phosphate acyltransferase converts LPA into phosphatidic acid (PA or 1,2-diacyl-sn-glycerol 3-phosphate) by esterifying an acyl-group to the sn-2 position of the glycerol backbone. PA is then transferred to the inner mitochondrial membrane to continue cardiolipin synthesis. Fourth, magnesium-dependent phosphatidate cytidylyltransferase catalyzes the conversion of PA into CDP-diacylglycerol. Fifth, CDP-diacylglycerol--glycerol-3-phosphate 3-phosphatidyltransferase synthesizes phosphatidylglycerophosphate (PGP). Sixth, phosphatidylglycerophosphatase and protein-tyrosine phosphatase dephosphorylates PGP to form phosphatidylglycerol (PG). Last, cardiolipin synthase catalyzes the synthesis of cardiolipin by transferring a phosphatidyl group from a second CDP-diacylglycerol to PG. It requires a divalent metal cation cofactor. Newly synthesized cardiolipins undergo remodeling, a process carried out by the enzyme tafazzin. A mutated tafazzin gene disrupts this post-synthetic remodeling and causes Barth syndrome (BTHS), an X-linked human disease (PMID: 16973164). BTHS patients seem to lack acyl specificity and consequently, many potential cardiolipin species can exist (PMID: 16226238).

Proteins
Phosphatidate cytidylyltransferase 2 (CDS2, O95674); Cardiolipin synthase (CRLS1, Q9UJA2); CDP-diacylglycerol--glycerol-3-phosphate 3-phosphatidyltransferase, mitochondrial (PGS1, Q32NB8); Glycerol-3-phosphate acyltransferase 1, mitochondrial (GPAM, Q9HCL2); Glycerol-3-phosphate dehydrogenase [NAD(+)], cytoplasmic (GPD1, P21695); Phosphatidylglycerophosphatase and protein-tyrosine phosphatase 1 (PTPMT1, Q8WUK0); 1-acyl-sn-glycerol-3-phosphate acyltransferase epsilon (AGPAT5, Q9NUQ2)

Metabolites
Anteisotridecanoyl-CoA; CDP-DG(a-13:0/a-13:0); CDP-DG(i-15:0/i-16:0); CL(a-13:0/a-13:0/i-15:0/i-16:0); Coenzyme A; Cytidine monophosphate; Cytidine triphosphate; Dihydroxyacetone phosphate; Glycerol 3-phosphate; Hydrogen Ion; LPA(a-13:0/0:0); NAD; NADH; PA(a-13:0/a-13:0); PG(a-13:0/a-13:0); PGP(a-13:0/a-13:0); Phosphate; Pyrophosphate; Water

Steps
1. NADH + Dihydroxyacetone phosphate + Hydrogen Ion => NAD + Glycerol 3-phosphate; catalyst: Glycerol-3-phosphate dehydrogenase [NAD(+)], cytoplasmic (GPD1)
2. Anteisotridecanoyl-CoA + Glycerol 3-phosphate => Coenzyme A + LPA(a-13:0/0:0); catalyst: Glycerol-3-phosphate acyltransferase 1, mitochondrial (GPAM)
3. Anteisotridecanoyl-CoA + LPA(a-13:0/0:0) => Coenzyme A + PA(a-13:0/a-13:0); catalyst: 1-acyl-sn-glycerol-3-phosphate acyltransferase epsilon (AGPAT5)
4. Cytidine triphosphate + PA(a-13:0/a-13:0) => CDP-DG(a-13:0/a-13:0) + Pyrophosphate; catalyst: Phosphatidate cytidylyltransferase 2 (CDS2); EC 2.7.7.41
5. CDP-DG(a-13:0/a-13:0) + Glycerol 3-phosphate => Cytidine monophosphate + PGP(a-13:0/a-13:0); catalyst: CDP-diacylglycerol--glycerol-3-phosphate 3-phosphatidyltransferase, mitochondrial (PGS1); EC 2.7.8.5
6. Water + PGP(a-13:0/a-13:0) => Phosphate + PG(a-13:0/a-13:0); catalyst: Phosphatidylglycerophosphatase and protein-tyrosine phosphatase 1 (PTPMT1)
7. PG(a-13:0/a-13:0) + CDP-DG(i-15:0/i-16:0) => Cytidine monophosphate + CL(a-13:0/a-13:0/i-15:0/i-16:0); catalyst: Cardiolipin synthase (CRLS1)

Linked pathways
Glycolysis via Dihydroxyacetone phosphate

References
PMID 16678169, PMID 21173190, PMID 22409430, PMID 18238778, PMID 16460752, PMID 24549054, PMID 7772607, PMID 14702039, PMID 17974005